One subsystem of Path2Models BMID000000140238, a genome-scale metabolic model of Edwardsiella ictaluri (strain 93-146): 10 reactions and 11 genes.
The model assigns no subsystems; reactions are grouped by the KEGG pathway of their KEGG reaction, so a group may be only a fragment of its pathway. Arrows are two-way because the pipeline did not curate directions.

1. Succinate-semialdehyde:NADP+ oxidoreductase, EC 1.2.1.16, 1.2.1.79
   2 H(+) + succinate(2-) + NADPH ⇌ 4-oxobutanoate + H2O + NADP(+)  (intracellular)
   Genes: NT01EI_0666 or MetaCyc_GCMY_661_MONOMER

2. Succinate-semialdehyde:NAD+ oxidoreductase, EC 1.2.1.16, 1.2.1.24
   2 H(+) + NADH(2-) + succinate(2-) ⇌ 4-oxobutanoate + H2O + NAD(+)  (intracellular)
   Genes: NT01EI_0666

3. 3,4-dihydroxyphenylethyleneglycol:NAD+ oxidoreductase, EC 1.1.1.1
   3,4-dihydroxyphenylethyleneglycol + NAD(+) ⇌ H(+) + NADH(2-) + 3,4-dihydroxymandelaldehyde  (intracellular)
   Genes: NT01EI_0882 or NT01EI_1665 or MetaCyc_GCMY_245_MONOMER or MetaCyc_GCMY_1647_MONOMER

4. 3,4-Dihydroxymandelaldehyde:NAD+ oxidoreductase, EC 1.2.1.3, 1.2.1.5
   H(+) + H(+) + NADH(2-) + 3,4-dihydroxymandelate ⇌ 3,4-dihydroxymandelaldehyde + H2O + NAD(+)  (intracellular)
   Genes: MetaCyc_GCMY_2677_MONOMER

5. 4-Hydroxyphenylethanol:NAD+ oxidoreductase, EC 1.1.1.1, 1.1.1.90
   H(+) + NADH(2-) + (4-hydroxyphenyl)acetaldehyde ⇌ 2-(4-hydroxyphenyl)ethanol + NAD(+)  (intracellular)
   Genes: MetaCyc_GCMY_245_MONOMER or MetaCyc_GCMY_1647_MONOMER

6. 3-Methoxy-4-hydroxyphenylglycolaldehyde:NAD+ oxidoreductase, EC 1.2.1.3, 1.2.1.5
   2 H(+) + NADH(2-) + vanillylmandelate ⇌ 3-methoxy-4-hydroxyphenylglycolaldehyde + H2O + NAD(+)  (intracellular)
   Genes: MetaCyc_GCMY_2677_MONOMER

7. 3,4-Dihydroxyphenylacetaldehyde:NAD+ oxidoreductase, EC 1.2.1.29, 1.2.1.3, 1.2.1.5
   2 H(+) + NADH(2-) + (3,4-dihydroxyphenyl)acetate ⇌ 3,4-dihydroxyphenylacetaldehyde + H2O + NAD(+)  (intracellular)
   Genes: MetaCyc_GCMY_2677_MONOMER

8. L-tyrosine:2-oxoglutarate aminotransferase, EC 2.6.1.1, 2.6.1.5, 2.6.1.57, 2.6.1.9
   2-oxoglutarate + L-tyrosine zwitterion ⇌ 3-(4-hydroxyphenyl)pyruvate + L-glutamate  (intracellular)
   Genes: NT01EI_1357 or NT01EI_0513 or NT01EI_2566 or NT01EI_3540

9. L-Tyrosine:oxygen oxidoreductase (deaminating), EC 1.4.3.2
   H(+) + H2O + dioxygen + L-tyrosine zwitterion ⇌ H(+) + NH4(+) + 3-(4-hydroxyphenyl)pyruvate + hydrogen peroxide  (intracellular)
   Genes: NT01EI_0513 or NT01EI_1357 or NT01EI_2566 or NT01EI_3540

10. L-tyrosine:pyruvate aminotransferase, EC 2.6.1.58
   pyruvate + L-tyrosine zwitterion ⇌ 3-(4-hydroxyphenyl)pyruvate + L-alanine zwitterion  (intracellular)
   Genes: NT01EI_0513 or NT01EI_1357 or NT01EI_2566 or NT01EI_3540

Genes: NT01EI_0666, MetaCyc_GCMY_661_MONOMER, NT01EI_0882, NT01EI_1665, MetaCyc_GCMY_245_MONOMER, MetaCyc_GCMY_1647_MONOMER, NT01EI_1357, NT01EI_0513, NT01EI_2566, NT01EI_3540, MetaCyc_GCMY_2677_MONOMER

Subsystem: Tyrosine metabolism